Fatty acid biosynthesis in Escherichia coli BCE008 MS 13
Subsystem of AGORA2 Escherichia coli BCE008 MS 13, a genome-scale metabolic model of Escherichia coli BCE008 MS 13, version 2.01. It holds 3 reactions and 2 genes.

reaction | equation | compartment | EC | gene rule | PMID
HOPC4OR: 3-Hydroxy-OPC4-CoA :NAD+ Oxidoreductase | 3-Hydroxy-OPC4-CoA + NAD+ ⇌ 3-Oxo-OPC4-CoA + H+ + NADH | cytosol | - | ECBCE008MS13_RS02220 or ECBCE008MS13_RS10800 | -
HOPC6OR: 3-Hydroxy-OPC6-CoA:NAD+ Oxidoreductase | 3-Hydroxy-OPC6-CoA + NAD+ ⇌ 3-Oxo-OPC6-CoA + H+ + NADH | cytosol | - | ECBCE008MS13_RS02220 or ECBCE008MS13_RS10800 | -
HOPC8OR: 3-Hydroxy-OPC8-CoA:NAD+ Oxidoreductase | 3-Hydroxy-OPC8-CoA + NAD+ ⇌ 3-Oxo-OPC8-CoA + H+ + NADH | cytosol | - | ECBCE008MS13_RS10800 or ECBCE008MS13_RS02220 | -